One subsystem of KBase model GCF_000248095.2, a genome-scale metabolic model of Limosilactobacillus mucosae LM1: 19 reactions and 3 genes.
The model file names no subsystems; reactions are grouped by the subsystem or pathway that their identifiers have in BiGG, VMH, KEGG or MetaCyc, so a group may be only a fragment of its pathway.

- O2 + 4 H+ + 4 Fe2+ ⇌ 2 H2O + 4 fe3 in the cytosol. Fe(II):oxygen oxidoreductase (EC 1.16.3.1), encoded by LBLM1_RS02375. KEGG R00078.
- ATP + H+ + Cobinamide → Triphosphate + Adenosyl cobinamide in the cytosol. ATP:cobinamide Cobeta-adenosyltransferase (EC 2.5.1.17), no gene assigned. KEGG R07268.
- GTP + Adenosyl cobinamide → GDP + H+ + Adenosyl cobinamide phosphate in the cytosol. rxn04413 (EC 2.7.1.156), no gene assigned. KEGG R06558.
- GTP + Adenosyl cobinamide phosphate → PPi + H+ + Adenosylcobinamide-GDP in the cytosol. Adenosyl cobinamide phosphate guanyltransferase (EC 2.7.7.62), no gene assigned. KEGG R05222.
- alpha-Ribazole + Adenosylcobinamide-GDP → H+ + GMP + Calomide in the cytosol. Adenosylcobalamin 5'-phosphate synthase (EC 2.7.8.26), no gene assigned. KEGG R05223.
- 3 O2 + 2 ProtoporphyrinogenIX → 6 H2O + 2 Protoporphyrin in the cytosol. Protoporphyrinogen-IX:oxygen oxidoreductase (EC 1.3.3.4), no gene assigned. KEGG R03222.
- Protoporphyrin + Fe2+ ⇌ Heme + 2 H+ in the cytosol. protoheme ferro-lyase (protoporphyrin-forming) (EC 4.99.1.1), encoded by LBLM1_RS00485. KEGG R00310.
- Nicotinate ribonucleotide + Dimethylbenzimidazole → H+ + Niacin + alpha-Ribazole 5'-phosphate in the cytosol. Nicotinate-nucleotide:dimethylbenzimidazole phospho-D-ribosyltransferase (EC 2.4.2.21), no gene assigned. KEGG R04148.
- H2O + alpha-Ribazole 5'-phosphate → Phosphate + alpha-Ribazole in the cytosol. alpha-ribazole 5-phosphate phosphatase (EC 3.1.3.73), no gene assigned. KEGG R04594.
- ATP + L-Glutamate + tRNA-Glu → PPi + AMP + H+ + L-Glutamyl-tRNA-Glu in the cytosol. L-Glutamate:tRNA(Glu) ligase (AMP-forming) (EC 6.1.1.17, 6.1.1.24), encoded by LBLM1_RS09605. KEGG R05578.
- NADPH + H+ + L-Glutamyl-tRNA-Glu → NADP + L-Glutamate1-semialdehyde + tRNA-Glu in the cytosol. L-glutamate-semialdehyde: NADP+ oxidoreductase(L-glutamyl-tRNA(Glu)-forming) (EC 1.2.1.70), no gene assigned. KEGG R04109.
- L-Glutamate1-semialdehyde → 5-Aminolevulinate in the cytosol. (S)-4-Amino-5-oxopentanoate 4,5-aminomutase (EC 5.4.3.8), no gene assigned. KEGG R02272.
- 2 5-Aminolevulinate → 2 H2O + H+ + Porphobilinogen in the cytosol. 5-aminolevulinate hydro-lyase (adding 5-aminolevulinate and cyclizing; porphobilinogen-forming) (EC 4.2.1.24), no gene assigned. KEGG R00036.
- H2O + 4 Porphobilinogen → 4 NH3 + Hydroxymethylbilane in the cytosol. porphobilinogen:(4-[2-carboxyethyl]-3-[carboxymethyl]pyrrol-2-yl)methyltransferase (hydrolysing) (EC 2.5.1.61, 4.3.1.8), no gene assigned. KEGG R00084.
- Hydroxymethylbilane → H2O + UroporphyrinogenIII in the cytosol. Hydroxymethylbilane hydro-lyase(cyclizing) (EC 4.2.1.75), no gene assigned. KEGG R03165.
- 4 H+ + UroporphyrinogenIII → 4 CO2 + CoproporphyrinogenIII in the cytosol. Uroporphyrinogen-III carboxy-lyase (EC 4.1.1.37), no gene assigned. KEGG R03197.
- 2 S-Adenosyl-L-methionine + UroporphyrinogenIII → 2 S-Adenosyl-homocysteine + H+ + Precorrin 2 in the cytosol. S-Adenosyl-L-methionine:uroporphyrin-III C-methyltransferase (EC 2.1.1.107), no gene assigned. KEGG R03194.
- NAD + Precorrin 2 → NADH + 2 H+ + Sirohydrochlorin in the cytosol. S-Adenosyl-L-methionine:uroporphyrin-III C-methyltransferase (EC 1.3.1.76), no gene assigned. KEGG R03947.
- Sirohydrochlorin + Fe2+ → 2 H+ + Siroheme in the cytosol. S-Adenosyl-L-methionine:uroporphyrin-III C-methyltransferase (EC 4.99.1.4), no gene assigned. KEGG R02864.

Subsystem: Porphyrin and chlorophyll metabolism